Fatty acid biosynthesis in Cutibacterium avidum 44067
Subsystem of 1170318.3 (emmamglass/ProbioticsAndWomensHealth), a genome-scale metabolic model of Cutibacterium avidum 44067. It holds 32 reactions and 9 genes.
The model file names no subsystems; reactions are grouped by the subsystem or pathway that their identifiers have in BiGG, VMH, KEGG or MetaCyc, so a group may be only a fragment of its pathway.
Gene identifiers with a prefix, such as pra:PALO_11140, appear to be sequence matches in KEGG and can belong to other species.

1. Acyl-Coenzyme A Ligase, EC 6.2.1.3
   Palmitate + ATP + CoA -> Palmitoyl-CoA + PPi + AMP + H+  (cytosol)
   Genes: pra:PALO_11140 or pra:PALO_03010

2. C-acyltransferase(decarboxylating, oxoacyl- and enoyl-reducing), EC 1.3.1.9, 2.3.1.86
   NAD + Myristoyl-ACP <-> (2E)-Tetradecenoyl-[acp] + NADH + 2 H+  (cytosol)
   Genes: aab:A4R43_12615

3. C-acyltransferase(decarboxylating, oxoacyl- and enoyl-reducing and, EC 1.3.1.10, 2.3.1.85
   NADP + Myristoyl-ACP <-> NADPH + 2 H+ + (2E)-Tetradecenoyl-[acp]  (cytosol)
   Genes: aab:A4R43_12615

4. (3R)-3-Hydroxypalmitoyl-[acyl-carrier-protein]:NADP+ oxidoreductase, EC 1.1.1.100, 2.3.1.85, 2.3.1.86
   R-3-hydroxypalmitoyl-acyl-carrierprotein- + NADP + 2 H+ <-> NADPH + 3-oxohexadecanoyl-acp  (cytosol)
   Genes: coh:EAV92_18550 or caw:Q783_09600 or pacd:EGX94_10230

5. 3-oxoacyl-[acyl-carrier-protein] synthase, EC 2.3.1.179, 2.3.1.180, 2.3.1.41
   Myristoyl-ACP + Malonyl-acyl-carrierprotein- <-> 3-oxohexadecanoyl-acp + CO2 + ACP  (cytosol)
   Genes: pra:PALO_06140

6. 3-oxo-hexanoyl-[acyl-carrier protein] synthase, EC 2.3.1.179, 2.3.1.180, 2.3.1.41
   Butyryl-ACP + Malonyl-acyl-carrierprotein- <-> 3-Oxohexanoyl-[acp] + ACP + CO2  (cytosol)
   Genes: pra:PALO_06140

7. 3-Hydroxyhexanoyl-[Acyl-Carrier Protein] Reductase, EC 1.1.1.100, 2.3.1.85, 2.3.1.86
   D-3-Hydroxyhexanoyl-[acp] + NADP <-> NADPH + 3-Oxohexanoyl-[acp]  (cytosol)
   Genes: coh:EAV92_18550 or caw:Q783_09600 or pacd:EGX94_10230

8. 3-oxo-decanoyl-[acyl-carrier protein] synthase, EC 2.3.1.179, 2.3.1.180, 2.3.1.41
   Octanoyl-ACP + Malonyl-acyl-carrierprotein- <-> 3-oxodecanoyl-acp + CO2 + ACP  (cytosol)
   Genes: pra:PALO_06140

9. (3R)-3-Hydroxydecanoyl-[acyl-carrier-protein]:NADP+ oxidoreductase, EC 1.1.1.100, 2.3.1.85, 2.3.1.86
   (R)-3-Hydroxydecanoyl-[acyl-carrier protein] + NADP <-> NADPH + H+ + 3-oxodecanoyl-acp  (cytosol)
   Genes: coh:EAV92_18550 or caw:Q783_09600 or pacd:EGX94_10230

10. Beta-Ketoacyl-Acp Synthetase, EC 2.3.1.179, 2.3.1.180, 2.3.1.41
   Dodecanoyl-ACP + Malonyl-acyl-carrierprotein- <-> 3-oxotetradecanoyl-acp + CO2 + ACP  (cytosol)
   Genes: pra:PALO_06140

11. 3-Oxo-Meristoyl-[Acyl-Carrier Protein] Reductase, EC 1.1.1.100, 2.3.1.85, 2.3.1.86
   HMA + NADP <-> NADPH + 3-oxotetradecanoyl-acp  (cytosol)
   Genes: coh:EAV92_18550 or caw:Q783_09600 or pacd:EGX94_10230

12. 3-oxo-octanoyl-[acyl-carrier protein] synthase, EC 2.3.1.179, 2.3.1.180, 2.3.1.41
   Hexanoyl-ACP + H+ + Malonyl-acyl-carrierprotein- <-> 3-oxooctanoyl-acp + CO2 + ACP  (cytosol)
   Genes: pra:PALO_06140

13. (3R)-3-Hydroxyoctanoyl-[acyl-carrier-protein]:NADP+ oxidoreductase, EC 1.1.1.100, 2.3.1.85, 2.3.1.86
   (R)-3-Hydroxyoctanoyl-[acyl-carrier protein] + NADP <-> NADPH + H+ + 3-oxooctanoyl-acp  (cytosol)
   Genes: coh:EAV92_18550 or caw:Q783_09600 or pacd:EGX94_10230

14. Acetoacetyl-[Acyl-Carrier Protein] Synthase, EC 2.3.1.179, 2.3.1.180, 2.3.1.41
   Acetyl-ACP + Malonyl-acyl-carrierprotein- <-> Acetoacetyl-ACP + CO2 + ACP  (cytosol)
   Genes: pra:PALO_06140

15. (3R)-3-Hydroxybutanoyl-[acyl-carrier protein]:NADP+ oxidoreductase, EC 1.1.1.100, 2.3.1.85, 2.3.1.86
   (R)-3-Hydroxybutanoyl-[acyl-carrier protein] + NADP <-> NADPH + Acetoacetyl-ACP  (cytosol)
   Genes: coh:EAV92_18550 or caw:Q783_09600 or pacd:EGX94_10230

16. 3-oxo-dodecanoyl-[acyl-carrier protein] synthase, EC 2.3.1.179, 2.3.1.180, 2.3.1.41
   Decanoyl-ACP + Malonyl-acyl-carrierprotein- <-> 3-oxododecanoyl-acp + CO2 + ACP  (cytosol)
   Genes: pra:PALO_06140

17. 3-Oxo-Dodecanoyl-[Acyl-Carrier Protein] Reductase, EC 1.1.1.100, 2.3.1.85, 2.3.1.86
   D-3-Hydroxydodecanoyl-[acp] + NADP <-> NADPH + 3-oxododecanoyl-acp  (cytosol)
   Genes: coh:EAV92_18550 or caw:Q783_09600 or pacd:EGX94_10230

18. 3-Oxoacyl-[Acyl-Carrier-Protein] Synthase Homolog, EC 2.3.1.-, 2.3.1.179, 2.3.1.41
   hexadecanoyl-acp + H+ + Malonyl-acyl-carrierprotein- <-> 3-Oxostearoyl-[acp] + CO2 + ACP  (cytosol)
   Genes: pra:PALO_06140

19. FabD, EC 2.3.1.39, 2.3.1.85, 2.3.1.86
   H+ + Malonyl-CoA + ACP <-> CoA + Malonyl-acyl-carrierprotein-  (cytosol)
   Genes: pra:PALO_06125

20. ACCOACr, EC 6.4.1.2
   ATP + Acetyl-CoA + H2CO3 -> ADP + Phosphate + H+ + Malonyl-CoA  (cytosol)
   Genes: pra:PALO_02370

21. Hexadecanoyl-[Acyl-Carrier Protein:Malonyl-Coa, EC 1.3.1.10, 2.3.1.85
   (2E)-Hexadecenoyl-[acp] + NADPH + H+ <-> NADP + hexadecanoyl-acp  (cytosol)
   Genes: aab:A4R43_12615

22. 2enoyl-acp reductase (c16:0), EC 1.3.1.9, 2.3.1.86
   NAD + hexadecanoyl-acp <-> NADH + H+ + (2E)-Hexadecenoyl-[acp]  (cytosol)
   Genes: aab:A4R43_12615

23. Enoyl-[Acyl-Carrier-Protein] Reductase (Nadph) (N-C8:0), EC 1.3.1.10, 1.3.1.39, 2.3.1.85
   (2E)-Octenoyl-[acp] + NADPH + H+ <-> NADP + Octanoyl-ACP  (cytosol)
   Genes: aab:A4R43_12615

24. Trans Oct-2-Enoyl-[Acp] Reductase, EC 1.3.1.9, 2.3.1.86
   NAD + Octanoyl-ACP <-> NADH + H+ + (2E)-Octenoyl-[acp]  (cytosol)
   Genes: aab:A4R43_12615

25. 2enoyl-acp reductase (c4:0), EC 1.3.1.9, 2.3.1.86
   NAD + Butyryl-ACP <-> But-2-enoyl-[acyl-carrier protein] + NADH + 2 H+  (cytosol)
   Genes: aab:A4R43_12615

26. Enoyl-[Acyl-Carrier-Protein] Reductase (Nadph) (N-C4:0), EC 1.3.1.10
   NADPH + 2 H+ + But-2-enoyl-[acyl-carrier protein] <-> NADP + Butyryl-ACP  (cytosol)
   Genes: aab:A4R43_12615

27. Trans Dodec-2-Enoyl-[Acp] Reductase, EC 1.3.1.9, 2.3.1.86
   NAD + Dodecanoyl-ACP <-> (2E)-Dodecenoyl-[acp] + NADH + 2 H+  (cytosol)
   Genes: aab:A4R43_12615

28. Enoyl-[Acyl-Carrier-Protein] Reductase (Nadph) (N-C12:0), EC 1.3.1.10, 1.3.1.39, 2.3.1.85
   NADPH + 2 H+ + (2E)-Dodecenoyl-[acp] <-> NADP + Dodecanoyl-ACP  (cytosol)
   Genes: aab:A4R43_12615

29. 2enoyl-acp reductase (c10:0), EC 1.3.1.9, 2.3.1.86
   NAD + Decanoyl-ACP <-> (2E)-Decenoyl-[acp] + NADH + 2 H+  (cytosol)
   Genes: aab:A4R43_12615

30. Enoyl-[Acyl-Carrier-Protein] Reductase (Nadph) (N-C10:0), EC 1.3.1.10, 2.3.1.85
   NADPH + 2 H+ + (2E)-Decenoyl-[acp] <-> NADP + Decanoyl-ACP  (cytosol)
   Genes: aab:A4R43_12615

31. Enoyl-[Acyl-Carrier-Protein] Reductase (Nadph) (N-C6:0), EC 1.3.1.10, 1.3.1.39, 2.3.1.85
   (2E)-Hexenoyl-[acp] + NADPH + H+ <-> NADP + Hexanoyl-ACP  (cytosol)
   Genes: aab:A4R43_12615

32. Trans Hex-2-Enoyl-[Acp]-Reductase, EC 1.3.1.9, 2.3.1.86
   NAD + Hexanoyl-ACP <-> NADH + H+ + (2E)-Hexenoyl-[acp]  (cytosol)
   Genes: aab:A4R43_12615